# Cardiolipin Biosynthesis CL(14:0/17:0/i-17:0/i-17:0) (SMP0200449)

Organism: Homo sapiens
Category: Metabolite Pathway / Metabolic

## Description
Cardiolipin (CL) is an important component of the inner mitochondrial membrane where it constitutes about 20% of the total lipid composition. It is essential for the optimal function of numerous enzymes that are involved in mitochondrial energy metabolism (Wikipedia). Cardiolipin biosynthesis occurs mainly in the mitochondria, but there also exists an alternative synthesis route for CDP-diacylglycerol that takes place in the endoplasmic reticulum. This second route may supplement this pathway. All membrane-localized enzymes are coloured dark green in the image. First, dihydroxyacetone phosphate (or glycerone phosphate) from glycolysis is used by the cytosolic enzyme glycerol-3-phosphate dehydrogenase [NAD(+)] to synthesize sn-glycerol 3-phosphate. Second, the mitochondrial outer membrane enzyme glycerol-3-phosphate acyltransferase esterifies an acyl-group to the sn-1 position of sn-glycerol 3-phosphate to form 1-acyl-sn-glycerol 3-phosphate (lysophosphatidic acid or LPA). Third, the enzyme 1-acyl-sn-glycerol-3-phosphate acyltransferase converts LPA into phosphatidic acid (PA or 1,2-diacyl-sn-glycerol 3-phosphate) by esterifying an acyl-group to the sn-2 position of the glycerol backbone. PA is then transferred to the inner mitochondrial membrane to continue cardiolipin synthesis. Fourth, magnesium-dependent phosphatidate cytidylyltransferase catalyzes the conversion of PA into CDP-diacylglycerol. Fifth, CDP-diacylglycerol--glycerol-3-phosphate 3-phosphatidyltransferase synthesizes phosphatidylglycerophosphate (PGP). Sixth, phosphatidylglycerophosphatase and protein-tyrosine phosphatase dephosphorylates PGP to form phosphatidylglycerol (PG). Last, cardiolipin synthase catalyzes the synthesis of cardiolipin by transferring a phosphatidyl group from a second CDP-diacylglycerol to PG. It requires a divalent metal cation cofactor.

## Proteins
Glycerol-3-phosphate dehydrogenase [NAD(+)], cytoplasmic (GPD1, P21695); 1-Acyl-sn-glycerol-3-phosphate acyltransferase epsilon (AGPAT5, Q9NUQ2); Phosphatidate cytidylyltransferase 2 (CDS2, O95674); CDP-diacylglycerol--glycerol-3-phosphate 3-phosphatidyltransferase, mitochondrial (PGS1, Q32NB8); Phosphatidylglycerophosphatase and protein-tyrosine phosphatase 1 (PTPMT1, Q8WUK0); Cardiolipin synthase (CRLS1, Q9UJA2); Glycerol-3-phosphate acyltransferase

## Genes in the diagram
GPAM

## Metabolites
CDP-DG(i-17:0/i-17:0); Coenzyme A; Cytidine monophosphate; Cytidine triphosphate; Dihydroxyacetone phosphate; Glycerol 3-phosphate; Heptadecanoyl-CoA; Hydrogen Ion; LysoPA(14:0/0:0); NAD; NADH; PG(16:0/16:0); PGP(14:0/17:0); Phosphate; Pyrophosphate; Tetradecanoyl-CoA ; Water

## Reactions among these elements
1. Dihydroxyacetone phosphate + NADH => Glycerol 3-phosphate + NAD; catalyst: Glycerol-3-phosphate dehydrogenase [NAD(+)], cytoplasmic (GPD1)
2. Tetradecanoyl-CoA  + Glycerol 3-phosphate => Coenzyme A + LysoPA(14:0/0:0); catalyst: Glycerol-3-phosphate acyltransferase (GPAM), glycerol-3-phosphate acyltransferase

## References
PMID 16678169, PMID 21173190, PMID 22409430, PMID 16460752, PMID 24549054, PMID 7772607, PMID 14702039, PMID 17974005